# Cardiolipin Biosynthesis CL(15:0/i-15:0/a-17:0/i-18:0) (SMP0663508)

Organism: Rattus norvegicus
Category: Metabolite Pathway / Metabolic
Propagated by homology from SMP0222995

## Description
Cardiolipin (CL) is an important component of the inner mitochondrial membrane where it constitutes about 20% of the total lipid composition. It is essential for the optimal function of numerous enzymes that are involved in mitochondrial energy metabolism (Wikipedia). Cardiolipin biosynthesis occurs mainly in the mitochondria, but there also exists an alternative synthesis route for CDP-diacylglycerol that takes place in the endoplasmic reticulum. This second route may supplement this pathway. All membrane-localized enzymes are coloured dark green in the image. First, dihydroxyacetone phosphate (or glycerone phosphate) from glycolysis is used by the cytosolic enzyme glycerol-3-phosphate dehydrogenase [NAD(+)] to synthesize sn-glycerol 3-phosphate. Second, the mitochondrial outer membrane enzyme glycerol-3-phosphate acyltransferase esterifies an acyl-group to the sn-1 position of sn-glycerol 3-phosphate to form 1-acyl-sn-glycerol 3-phosphate (lysophosphatidic acid or LPA). Third, the enzyme 1-acyl-sn-glycerol-3-phosphate acyltransferase converts LPA into phosphatidic acid (PA or 1,2-diacyl-sn-glycerol 3-phosphate) by esterifying an acyl-group to the sn-2 position of the glycerol backbone. PA is then transferred to the inner mitochondrial membrane to continue cardiolipin synthesis. Fourth, magnesium-dependent phosphatidate cytidylyltransferase catalyzes the conversion of PA into CDP-diacylglycerol. Fifth, CDP-diacylglycerol--glycerol-3-phosphate 3-phosphatidyltransferase synthesizes phosphatidylglycerophosphate (PGP). Sixth, phosphatidylglycerophosphatase and protein-tyrosine phosphatase dephosphorylates PGP to form phosphatidylglycerol (PG). Last, cardiolipin synthase catalyzes the synthesis of cardiolipin by transferring a phosphatidyl group from a second CDP-diacylglycerol to PG. It requires a divalent metal cation cofactor.

## References
PMID 15057822, PMID 22673903, PMID 15489334, PMID 15632090